A KEGG organism pathway
Organism: Achromobacter sp. PD1 (Prokaryotes > Bacteria > Betaproteobacteria > Achromobacter)
Projected from a reference pathway through KEGG orthologs, so not all of it need apply to this organism.
Only part of this genome's gene assignments is listed here.

Reactions
  L-Glutamate => L-Glutamyl 5-phosphate. ATP + L-Glutamate <=> ADP + L-Glutamyl 5-phosphate (R00239, EC 2.7.2.11). Catalysed by glutamate 5-kinase: proB (ACM1PE_31070).

Name of this pathway: Carbapenem biosynthesis - Achromobacter sp. PD1
KEGG pathway acpd00332
Class: Metabolism > Biosynthesis of other secondary metabolites
